A KEGG organism pathway
Organism: Synechococcus sp. CBW1002 (Prokaryotes > Bacteria > Cyanobacteriota > Synechococcus)
Genes are placed on KEGG's reference pathway by orthology. The organism may not use every step.
Only part of this genome's gene assignments is listed here.

Reaction sequence 1 (genes listed for only part of it)
1) L-Aspartate => Iminoaspartate. L-Aspartate + Oxygen <=> Iminoaspartate + Hydrogen peroxide (R00481, EC 1.4.3.16). Catalysed by L-aspartate oxidase: nadB (H8F24_02245).
2) Iminoaspartate => Quinolinate. Quinolinate + 2 H2O + Orthophosphate <=> Iminoaspartate + Glycerone phosphate (R04292, EC 2.5.1.72). Catalysed by quinolinate synthase: nadA (H8F24_16865).
3) Quinolinate => Nicotinate D-ribonucleotide. Nicotinate D-ribonucleotide + Diphosphate + CO2 <=> Quinolinate + 5-Phospho-alpha-D-ribose 1-diphosphate (R03348, EC 2.4.2.19). Catalysed by nicotinate-nucleotide pyrophosphorylase (carboxylating): nadC (H8F24_03475).
4) Nicotinate D-ribonucleotide <=> Deamino-NAD+. Reaction R03005.
5) Deamino-NAD+ => NAD+. Reaction R00189 or R00257.

Further reactions
Nicotinate D-ribonucleotide => Nicotinate D-ribonucleoside. Nicotinate D-ribonucleotide + H2O <=> Nicotinate D-ribonucleoside + Orthophosphate (R03346, EC 3.1.3.5). Catalysed by 5'/3'-nucleotidase: surE (H8F24_10525).
Nicotinamide D-ribonucleotide => Nicotinamide-beta-riboside. Nicotinamide D-ribonucleotide + H2O <=> Nicotinamide-beta-riboside + Orthophosphate (R02323, EC 3.1.3.5). Catalysed by 5'/3'-nucleotidase: surE.

The pathway described above: Nicotinate and nicotinamide metabolism - Synechococcus sp. CBW1002
KEGG pathway synz00760
Class: Metabolism > Metabolism of cofactors and vitamins
